A KEGG organism pathway
Organism: Acinetobacter sp. TTH0-4 (Prokaryotes > Bacteria > other Gammaproteobacteria > Acinetobacter)
Genes are placed on KEGG's reference pathway by orthology. The organism may not use every step.
Only part of this genome's gene assignments is listed here. (part 2 of 7)

## Reaction sequence 5
11) 1-(5'-Phosphoribosyl)-5-formamido-4-imidazolecarboxamide <=> IMP. IMP + H2O <=> 1-(5'-Phosphoribosyl)-5-formamido-4-imidazolecarboxamide (R01127, EC 3.5.4.10). Catalysed by phosphoribosylaminoimidazolecarboxamide formyltransferase / IMP cyclohydrolase: purH.

## Reaction sequence 6
1) Pyruvate <=> (S)-2-Acetolactate. (S)-2-Acetolactate + CO2 <=> 2 Pyruvate (R00226, EC 2.2.1.6). Catalysed by acetolactate synthase I/II/III large subunit: AMQ28_05835; acetolactate synthase I/III small subunit: AMQ28_05830.
2) (S)-2-Acetolactate <=> 3-Hydroxy-3-methyl-2-oxobutanoic acid (R05071, EC 1.1.1.86). Catalysed by ketol-acid reductoisomerase: AMQ28_05825.
3) 3-Hydroxy-3-methyl-2-oxobutanoic acid => (R)-2,3-Dihydroxy-3-methylbutanoate. (R)-2,3-Dihydroxy-3-methylbutanoate + NADP+ <=> 3-Hydroxy-3-methyl-2-oxobutanoic acid + NADPH + H+ (R04440, EC 1.1.1.86). Catalysed by ketol-acid reductoisomerase: AMQ28_05825.
- Alternative to steps 2-3: (S)-2-Acetolactate => (R)-2,3-Dihydroxy-3-methylbutanoate. (R)-2,3-Dihydroxy-3-methylbutanoate + NADP+ <=> (S)-2-Acetolactate + NADPH + H+ (R04439, EC 1.1.1.86). Catalysed by ketol-acid reductoisomerase: AMQ28_05825.
4) (R)-2,3-Dihydroxy-3-methylbutanoate <=> 3-Methyl-2-oxobutanoic acid. (R)-2,3-Dihydroxy-3-methylbutanoate <=> 3-Methyl-2-oxobutanoic acid + H2O (R04441, EC 4.2.1.9). Catalysed by dihydroxy-acid dehydratase: AMQ28_07905, AMQ28_07910.
5) 3-Methyl-2-oxobutanoic acid <=> L-Valine. L-Valine + 2-Oxoglutarate <=> 3-Methyl-2-oxobutanoic acid + L-Glutamate (R01214, EC 2.6.1.42). Catalysed by branched-chain amino acid aminotransferase: AMQ28_10900.
6) New starting compound: 2-Oxobutanoate <=> (S)-2-Aceto-2-hydroxybutanoate. Pyruvate + 2-Oxobutanoate <=> (S)-2-Aceto-2-hydroxybutanoate + CO2 (R08648, EC 2.2.1.6). Catalysed by acetolactate synthase I/II/III large subunit: AMQ28_05835; acetolactate synthase I/III small subunit: AMQ28_05830.
7) (S)-2-Aceto-2-hydroxybutanoate <=> (R)-3-Hydroxy-3-methyl-2-oxopentanoate (R05069, EC 1.1.1.86). Catalysed by ketol-acid reductoisomerase: AMQ28_05825.
8) (R)-3-Hydroxy-3-methyl-2-oxopentanoate => (R)-2,3-Dihydroxy-3-methylpentanoate. (R)-2,3-Dihydroxy-3-methylpentanoate + NADP+ <=> (R)-3-Hydroxy-3-methyl-2-oxopentanoate + NADPH + H+ (R05068, EC 1.1.1.86). Catalysed by ketol-acid reductoisomerase: AMQ28_05825.
9) (R)-2,3-Dihydroxy-3-methylpentanoate <=> (S)-3-Methyl-2-oxopentanoic acid. (R)-2,3-Dihydroxy-3-methylpentanoate <=> (S)-3-Methyl-2-oxopentanoic acid + H2O (R05070, EC 4.2.1.9). Catalysed by dihydroxy-acid dehydratase: AMQ28_07905, AMQ28_07910.
10) (S)-3-Methyl-2-oxopentanoic acid <=> L-Isoleucine. L-Isoleucine + 2-Oxoglutarate <=> (S)-3-Methyl-2-oxopentanoic acid + L-Glutamate (R02199, EC 2.6.1.42). Catalysed by branched-chain amino acid aminotransferase: AMQ28_10900.

## Reaction sequence 7
1) L-Aspartate <=> 4-Phospho-L-aspartate. ATP + L-Aspartate <=> ADP + 4-Phospho-L-aspartate (R00480, EC 2.7.2.4). Catalysed by aspartate kinase: AMQ28_02410.
2) 4-Phospho-L-aspartate <=> L-Aspartate 4-semialdehyde. L-Aspartate 4-semialdehyde + Orthophosphate + NADP+ <=> 4-Phospho-L-aspartate + NADPH + H+ (R02291, EC 1.2.1.11). Catalysed by aspartate-semialdehyde dehydrogenase: AMQ28_06030.
3) L-Aspartate 4-semialdehyde <=> (2S,4S)-4-Hydroxy-2,3,4,5-tetrahydrodipicolinate. L-Aspartate 4-semialdehyde + Pyruvate <=> (2S,4S)-4-Hydroxy-2,3,4,5-tetrahydrodipicolinate + H2O (R10147, EC 4.3.3.7). Catalysed by 4-hydroxy-tetrahydrodipicolinate synthase: AMQ28_08405.
4) (2S,4S)-4-Hydroxy-2,3,4,5-tetrahydrodipicolinate <=> 2,3,4,5-Tetrahydrodipicolinate. 2,3,4,5-Tetrahydrodipicolinate + NAD+ + H2O <=> (2S,4S)-4-Hydroxy-2,3,4,5-tetrahydrodipicolinate + NADH + H+ (R04198, EC 1.17.1.8). Catalysed by 4-hydroxy-tetrahydrodipicolinate reductase: AMQ28_07840. Alternatively: 2,3,4,5-Tetrahydrodipicolinate + NADP+ + H2O <=> (2S,4S)-4-Hydroxy-2,3,4,5-tetrahydrodipicolinate + NADPH + H+ (R04199, EC 1.17.1.8). Catalysed by 4-hydroxy-tetrahydrodipicolinate reductase: AMQ28_07840.
5) 2,3,4,5-Tetrahydrodipicolinate <=> N-Succinyl-2-L-amino-6-oxoheptanedioate. Succinyl-CoA + 2,3,4,5-Tetrahydrodipicolinate + H2O <=> CoA + N-Succinyl-2-L-amino-6-oxoheptanedioate (R04365, EC 2.3.1.117). Catalysed by 2,3,4,5-tetrahydropyridine-2,6-dicarboxylate N-succinyltransferase: dapD (AMQ28_03025).
6) N-Succinyl-2-L-amino-6-oxoheptanedioate <=> N-Succinyl-LL-2,6-diaminoheptanedioate. N-Succinyl-LL-2,6-diaminoheptanedioate + 2-Oxoglutarate <=> N-Succinyl-2-L-amino-6-oxoheptanedioate + L-Glutamate (R04475, EC 2.6.1.17). Catalysed by acetylornithine/N-succinyldiaminopimelate aminotransferase: AMQ28_02700; N-succinyldiaminopimelate aminotransferase: AMQ28_13345.
7) N-Succinyl-LL-2,6-diaminoheptanedioate <=> LL-2,6-Diaminoheptanedioate. N-Succinyl-LL-2,6-diaminoheptanedioate + H2O <=> Succinate + LL-2,6-Diaminoheptanedioate (R02734, EC 3.5.1.18). Catalysed by succinyl-diaminopimelate desuccinylase: AMQ28_04135.
8) LL-2,6-Diaminoheptanedioate <=> meso-2,6-Diaminoheptanedioate (R02735, EC 5.1.1.7). Catalysed by diaminopimelate epimerase: dapF (AMQ28_03340).
9) meso-2,6-Diaminoheptanedioate <=> L-Lysine. meso-2,6-Diaminoheptanedioate <=> L-Lysine + CO2 (R00451, EC 4.1.1.20). Catalysed by diaminopimelate decarboxylase: AMQ28_03345.

## Reaction sequence 8
1) Malonyl-[acyl-carrier protein] <=> Malonyl-[acp] methyl ester. S-Adenosyl-L-methionine + Malonyl-[acyl-carrier protein] <=> S-Adenosyl-L-homocysteine + Malonyl-[acp] methyl ester (R09543, EC 2.1.1.197). Catalysed by malonyl-CoA O-methyltransferase: AMQ28_04845.
2) Malonyl-[acp] methyl ester <=> 3-Ketoglutaryl-[acp] methyl ester. Malonyl-[acp] methyl ester + Malonyl-[acyl-carrier protein] <=> 3-Ketoglutaryl-[acp] methyl ester + CO2 + Acyl-carrier protein (R10115, EC 2.3.1.41). Catalysed by 3-oxoacyl-[acyl-carrier-protein] synthase I: AMQ28_11415.
3) 3-Ketoglutaryl-[acp] methyl ester <=> 3-Hydroxyglutaryl-[acp] methyl ester. 3-Ketoglutaryl-[acp] methyl ester + NADPH + H+ <=> 3-Hydroxyglutaryl-[acp] methyl ester + NADP+ (R10116, EC 1.1.1.100). Catalysed by 3-oxoacyl-[acyl-carrier protein] reductase: fabG, AMQ28_04790, AMQ28_11760.
4) 3-Hydroxyglutaryl-[acp] methyl ester <=> Enoylglutaryl-[acp] methyl ester. 3-Hydroxyglutaryl-[acp] methyl ester <=> Enoylglutaryl-[acp] methyl ester + H2O (R10117, EC 4.2.1.59). Catalysed by 3-hydroxyacyl-[acyl-carrier-protein] dehydratase: AMQ28_13865.
5) Enoylglutaryl-[acp] methyl ester <=> Glutaryl-[acp] methyl ester. Enoylglutaryl-[acp] methyl ester + NADPH + H+ <=> Glutaryl-[acp] methyl ester + NADP+ (R10118, EC 1.3.1.10). Catalysed by enoyl-[acyl-carrier protein] reductase I: AMQ28_05335.
6) Glutaryl-[acp] methyl ester <=> 3-Ketopimeloyl-[acp] methyl ester. Glutaryl-[acp] methyl ester + Malonyl-[acyl-carrier protein] <=> 3-Ketopimeloyl-[acp] methyl ester + CO2 + Acyl-carrier protein (R10119, EC 2.3.1.41). Catalysed by 3-oxoacyl-[acyl-carrier-protein] synthase I: AMQ28_11415.
7) 3-Ketopimeloyl-[acp] methyl ester <=> 3-Hydroxypimeloyl-[acp] methyl ester. 3-Ketopimeloyl-[acp] methyl ester + NADPH + H+ <=> 3-Hydroxypimeloyl-[acp] methyl ester + NADP+ (R10120, EC 1.1.1.100). Catalysed by 3-oxoacyl-[acyl-carrier protein] reductase: fabG, AMQ28_04790, AMQ28_11760.
8) 3-Hydroxypimeloyl-[acp] methyl ester <=> Enoylpimeloyl-[acp] methyl ester. 3-Hydroxypimeloyl-[acp] methyl ester <=> Enoylpimeloyl-[acp] methyl ester + H2O (R10121, EC 4.2.1.59). Catalysed by 3-hydroxyacyl-[acyl-carrier-protein] dehydratase: AMQ28_13865.
9) Enoylpimeloyl-[acp] methyl ester <=> Pimeloyl-[acyl-carrier protein] methyl ester. Enoylpimeloyl-[acp] methyl ester + NADPH + H+ <=> Pimeloyl-[acyl-carrier protein] methyl ester + NADP+ (R10122, EC 1.3.1.10). Catalysed by enoyl-[acyl-carrier protein] reductase I: AMQ28_05335.
10) Pimeloyl-[acyl-carrier protein] methyl ester <=> Pimeloyl-[acyl-carrier protein]. Pimeloyl-[acyl-carrier protein] methyl ester + H2O <=> Pimeloyl-[acyl-carrier protein] + Methanol (R09725, EC 3.1.1.85). Catalysed by pimeloyl-[acyl-carrier protein] methyl ester esterase: AMQ28_04860.

## Reaction sequence 9 (genes listed for only part of it)
1) 5-Phospho-alpha-D-ribose 1-diphosphate <=> 1-(5-Phospho-D-ribosyl)-ATP. 1-(5-Phospho-D-ribosyl)-ATP + Diphosphate <=> ATP + 5-Phospho-alpha-D-ribose 1-diphosphate (R01071, EC 2.4.2.17). Catalysed by ATP phosphoribosyltransferase: hisG (AMQ28_05140).
2) 1-(5-Phospho-D-ribosyl)-ATP <=> Phosphoribosyl-AMP. 1-(5-Phospho-D-ribosyl)-ATP + H2O <=> Phosphoribosyl-AMP + Diphosphate (R04035, EC 3.6.1.31). Catalysed by phosphoribosyl-AMP cyclohydrolase / phosphoribosyl-ATP pyrophosphohydrolase: AMQ28_06530.
3) Phosphoribosyl-AMP <=> 5-(5-Phospho-D-ribosylaminoformimino)-1-(5-phosphoribosyl)-imidazole-4-carboxamide. Phosphoribosyl-AMP + H2O <=> 5-(5-Phospho-D-ribosylaminoformimino)-1-(5-phosphoribosyl)-imidazole-4-carboxamide (R04037, EC 3.5.4.19). Catalysed by phosphoribosyl-AMP cyclohydrolase / phosphoribosyl-ATP pyrophosphohydrolase: AMQ28_06530.
4) 5-(5-Phospho-D-ribosylaminoformimino)-1-(5-phosphoribosyl)-imidazole-4-carboxamide <=> N-(5'-Phospho-D-1'-ribulosylformimino)-5-amino-1-(5''-phospho-D-ribosyl)-4-imidazolecarboxamide (R04640, EC 5.3.1.16). Catalysed by phosphoribosylformimino-5-aminoimidazole carboxamide ribotide isomerase: AMQ28_09175.
5) N-(5'-Phospho-D-1'-ribulosylformimino)-5-amino-1-(5''-phospho-D-ribosyl)-4-imidazolecarboxamide <=> D-erythro-1-(Imidazol-4-yl)glycerol 3-phosphate. N-(5'-Phospho-D-1'-ribulosylformimino)-5-amino-1-(5''-phospho-D-ribosyl)-4-imidazolecarboxamide + L-Glutamine <=> D-erythro-1-(Imidazol-4-yl)glycerol 3-phosphate + 1-(5'-Phosphoribosyl)-5-amino-4-imidazolecarboxamide + L-Glutamate (R04558, EC 4.3.2.10). Catalysed by imidazole glycerol-phosphate synthase subunit HisF: AMQ28_09155; imidazole glycerol-phosphate synthase subunit HisH: AMQ28_09185.
6) D-erythro-1-(Imidazol-4-yl)glycerol 3-phosphate <=> 3-(Imidazol-4-yl)-2-oxopropyl phosphate. D-erythro-1-(Imidazol-4-yl)glycerol 3-phosphate <=> 3-(Imidazol-4-yl)-2-oxopropyl phosphate + H2O (R03457, EC 4.2.1.19). Catalysed by imidazoleglycerol-phosphate dehydratase: AMQ28_09190.
7) 3-(Imidazol-4-yl)-2-oxopropyl phosphate <=> L-Histidinol phosphate. L-Histidinol phosphate + 2-Oxoglutarate <=> 3-(Imidazol-4-yl)-2-oxopropyl phosphate + L-Glutamate (R03243, EC 2.6.1.9). Catalysed by histidinol-phosphate aminotransferase: AMQ28_05130.
8) L-Histidinol phosphate <=> L-Histidinol. Reaction R03013.
9) L-Histidinol <=> L-Histidinal. L-Histidinol + NAD+ <=> L-Histidinal + NADH + H+ (R03012, EC 1.1.1.23). Catalysed by histidinol dehydrogenase: AMQ28_05135.
10) L-Histidinal <=> L-Histidine. L-Histidinal + H2O + NAD+ <=> L-Histidine + NADH + H+ (R01163, EC 1.1.1.23). Catalysed by histidinol dehydrogenase: AMQ28_05135.

## Reaction sequence 10
1) Oxaloacetate <=> Phosphoenolpyruvate. GTP + Oxaloacetate <=> GDP + Phosphoenolpyruvate + CO2 (R00431, EC 4.1.1.32). Catalysed by phosphoenolpyruvate carboxykinase (GTP): AMQ28_12335. Alternatively: ITP + Oxaloacetate <=> IDP + Phosphoenolpyruvate + CO2 (R00726, EC 4.1.1.32). Catalysed by phosphoenolpyruvate carboxykinase (GTP): AMQ28_12335.
2) Phosphoenolpyruvate <=> 2-Phospho-D-glycerate. 2-Phospho-D-glycerate <=> Phosphoenolpyruvate + H2O (R00658, EC 4.2.1.11). Catalysed by enolase 1/2/3: eno (AMQ28_14250).
3) 2-Phospho-D-glycerate <=> 3-Phospho-D-glycerate (R01518, EC 5.4.2.12). Catalysed by 2,3-bisphosphoglycerate-independent phosphoglycerate mutase: AMQ28_06810.
4) 3-Phospho-D-glycerate <=> 3-Phospho-D-glyceroyl phosphate. ATP + 3-Phospho-D-glycerate <=> ADP + 3-Phospho-D-glyceroyl phosphate (R01512, EC 2.7.2.3). Catalysed by phosphoglycerate kinase: AMQ28_13945.
5) 3-Phospho-D-glyceroyl phosphate <=> D-Glyceraldehyde 3-phosphate. D-Glyceraldehyde 3-phosphate + Orthophosphate + NAD+ <=> 3-Phospho-D-glyceroyl phosphate + NADH + H+ (R01061, EC 1.2.1.12). Catalysed by glyceraldehyde 3-phosphate dehydrogenase (phosphorylating): AMQ28_02400, AMQ28_02850.
6) D-Glyceraldehyde 3-phosphate <=> Glycerone phosphate (R01015, EC 5.3.1.1). Catalysed by triosephosphate isomerase (TIM): AMQ28_06615.
7) Glycerone phosphate + D-Glyceraldehyde 3-phosphate <=> D-Fructose 1,6-bisphosphate. D-Fructose 1,6-bisphosphate <=> Glycerone phosphate + D-Glyceraldehyde 3-phosphate (R01068, EC 4.1.2.13). Catalysed by fructose-bisphosphate aldolase, class II: AMQ28_13955.
8) D-Fructose 1,6-bisphosphate <=> D-Fructose 6-phosphate. D-Fructose 1,6-bisphosphate + H2O <=> D-Fructose 6-phosphate + Orthophosphate (R00762, EC 3.1.3.11). Catalysed by fructose-1,6-bisphosphatase I: AMQ28_03155.

## Reaction sequence 11 (genes listed for only part of it)
1) L-Glutamate <=> L-Glutamyl-tRNA(Glu). tRNA(Glu) + L-Glutamate + ATP <=> L-Glutamyl-tRNA(Glu) + Diphosphate + AMP (R05578, EC 6.1.1.17). Catalysed by glutamyl-tRNA synthetase: AMQ28_09660.
2) L-Glutamyl-tRNA(Glu) <=> (S)-4-Amino-5-oxopentanoate. L-Glutamyl-tRNA(Glu) + NADPH + H+ <=> (S)-4-Amino-5-oxopentanoate + tRNA(Glu) + NADP+ (R04109, EC 1.2.1.70). Catalysed by glutamyl-tRNA reductase: AMQ28_12120.
3) (S)-4-Amino-5-oxopentanoate <=> 5-Aminolevulinate. 5-Aminolevulinate <=> (S)-4-Amino-5-oxopentanoate (R02272, EC 5.4.3.8). Catalysed by glutamate-1-semialdehyde 2,1-aminomutase: AMQ28_02075.
4) 5-Aminolevulinate <=> Porphobilinogen. 2 5-Aminolevulinate <=> Porphobilinogen + 2 H2O (R00036, EC 4.2.1.24). Catalysed by porphobilinogen synthase: AMQ28_04405.
5) Porphobilinogen <=> Hydroxymethylbilane. 4 Porphobilinogen + H2O <=> Hydroxymethylbilane + 4 Ammonia (R00084, EC 2.5.1.61). Catalysed by hydroxymethylbilane synthase: AMQ28_09310.
6) Hydroxymethylbilane <=> Uroporphyrinogen III. Hydroxymethylbilane <=> Uroporphyrinogen III + H2O (R03165, EC 4.2.1.75). Catalysed by uroporphyrinogen-III synthase: AMQ28_09315.
7) Uroporphyrinogen III <=> Coproporphyrinogen III. Uroporphyrinogen III <=> Coproporphyrinogen III + 4 CO2 (R03197, EC 4.1.1.37). Catalysed by uroporphyrinogen decarboxylase: AMQ28_12710.
8) Coproporphyrinogen III <=> Protoporphyrinogen IX. Coproporphyrinogen III + Oxygen <=> Protoporphyrinogen IX + 2 CO2 + 2 H2O (R03220, EC 1.3.3.3). Catalysed by coproporphyrinogen III oxidase: AMQ28_10050.
9) Protoporphyrinogen IX <=> Protoporphyrin. Reaction R03222 or R09489 or R12605.
10) Protoporphyrin <=> Heme. Protoporphyrin + Fe2+ <=> Heme + 2 H+ (R00310, EC 4.98.1.1). Catalysed by protoporphyrin/coproporphyrin ferrochelatase: AMQ28_06365.

## Reaction sequence 12
1) ADP <=> dADP. dADP + Thioredoxin disulfide + H2O <=> Thioredoxin + ADP (R02017, EC 1.17.4.1). Catalysed by ribonucleoside-diphosphate reductase alpha chain: AMQ28_04590; ribonucleoside-diphosphate reductase beta chain: AMQ28_04595.
2) dADP <=> dATP. ATP + dADP <=> ADP + dATP (R01137, EC 2.7.4.6). Catalysed by nucleoside-diphosphate kinase: AMQ28_05780.
3) New starting compound: GDP <=> dGDP. dGDP + Thioredoxin disulfide + H2O <=> GDP + Thioredoxin (R02019, EC 1.17.4.1). Catalysed by ribonucleoside-diphosphate reductase alpha chain: AMQ28_04590; ribonucleoside-diphosphate reductase beta chain: AMQ28_04595.
4) dGDP <=> dGTP. ATP + dGDP <=> ADP + dGTP (R01857, EC 2.7.4.6). Catalysed by nucleoside-diphosphate kinase: AMQ28_05780.
5) New starting compound: CDP <=> dCDP. dCDP + Thioredoxin disulfide + H2O <=> Thioredoxin + CDP (R02024, EC 1.17.4.1). Catalysed by ribonucleoside-diphosphate reductase alpha chain: AMQ28_04590; ribonucleoside-diphosphate reductase beta chain: AMQ28_04595.
6) dCDP <=> dCTP. ATP + dCDP <=> ADP + dCTP (R02326, EC 2.7.4.6). Catalysed by nucleoside-diphosphate kinase: AMQ28_05780.
7) New starting compound: UDP <=> dUDP. dUDP + Thioredoxin disulfide + H2O <=> Thioredoxin + UDP (R02018, EC 1.17.4.1). Catalysed by ribonucleoside-diphosphate reductase alpha chain: AMQ28_04590; ribonucleoside-diphosphate reductase beta chain: AMQ28_04595.
8) dUDP <=> dUTP. ATP + dUDP <=> ADP + dUTP (R02331, EC 2.7.4.6). Catalysed by nucleoside-diphosphate kinase: AMQ28_05780.

## Reaction sequence 13
1) Benzoate <=> (1R,6S)-1,6-Dihydroxycyclohexa-2,4-diene-1-carboxylate. Benzoate + NADH + H+ + Oxygen <=> (1R,6S)-1,6-Dihydroxycyclohexa-2,4-diene-1-carboxylate + NAD+ (R05621, EC 1.14.12.10). Catalysed by benzoate/toluate 1,2-dioxygenase subunit alpha: AMQ28_00615; benzoate/toluate 1,2-dioxygenase subunit beta: AMQ28_00610.
2) (1R,6S)-1,6-Dihydroxycyclohexa-2,4-diene-1-carboxylate <=> Catechol. (1R,6S)-1,6-Dihydroxycyclohexa-2,4-diene-1-carboxylate + NAD+ <=> Catechol + NADH + CO2 + H+ (R00813, EC 1.3.1.25). Catalysed by dihydroxycyclohexadiene carboxylate dehydrogenase: AMQ28_00600.
3) New starting compound: Toluate <=> cis-1,2-Dihydroxy-4-methylcyclohexa-3,5-diene-1-carboxylate. Toluate + Oxygen + NADH + H+ <=> cis-1,2-Dihydroxy-4-methylcyclohexa-3,5-diene-1-carboxylate + NAD+ (R05290, EC 1.14.12.-). Catalysed by benzoate/toluate 1,2-dioxygenase subunit alpha: AMQ28_00615; benzoate/toluate 1,2-dioxygenase subunit beta: AMQ28_00610.
4) cis-1,2-Dihydroxy-4-methylcyclohexa-3,5-diene-1-carboxylate <=> 4-Methylcatechol. cis-1,2-Dihydroxy-4-methylcyclohexa-3,5-diene-1-carboxylate + NAD+ <=> 4-Methylcatechol + CO2 + NADH + H+ (R05292, EC 1.3.1.67). Catalysed by dihydroxycyclohexadiene carboxylate dehydrogenase: AMQ28_00600.
5) New starting compound: o-Toluate <=> 1,2-Dihydroxy-6-methylcyclohexa-3,5-dienecarboxylate. o-Toluate + Oxygen + NADH + H+ <=> 1,2-Dihydroxy-6-methylcyclohexa-3,5-dienecarboxylate + NAD+ (R05428, EC 1.14.12.-). Catalysed by benzoate/toluate 1,2-dioxygenase subunit alpha: AMQ28_00615; benzoate/toluate 1,2-dioxygenase subunit beta: AMQ28_00610.
6) 1,2-Dihydroxy-6-methylcyclohexa-3,5-dienecarboxylate <=> 2,3-Dihydroxytoluene. 1,2-Dihydroxy-6-methylcyclohexa-3,5-dienecarboxylate + NAD+ <=> 2,3-Dihydroxytoluene + NADH + CO2 + H+ (R05314, EC 1.3.1.68). Catalysed by dihydroxycyclohexadiene carboxylate dehydrogenase: AMQ28_00600.
7) New starting compound: m-Methylbenzoate <=> 1,6-Dihydroxy-5-methylcyclohexa-2,4-dienecarboxylate. m-Methylbenzoate + NADH + Oxygen + H+ <=> 1,6-Dihydroxy-5-methylcyclohexa-2,4-dienecarboxylate + NAD+ (R05665, EC 1.14.12.-). Catalysed by benzoate/toluate 1,2-dioxygenase subunit alpha: AMQ28_00615; benzoate/toluate 1,2-dioxygenase subunit beta: AMQ28_00610.
8) 1,6-Dihydroxy-5-methylcyclohexa-2,4-dienecarboxylate <=> 2,3-Dihydroxytoluene. 1,6-Dihydroxy-5-methylcyclohexa-2,4-dienecarboxylate + NAD+ <=> 2,3-Dihydroxytoluene + CO2 + NADH + H+ (R05309, EC 1.3.1.-). Catalysed by dihydroxycyclohexadiene carboxylate dehydrogenase: AMQ28_00600.

## Reaction sequence 14
1) L-Glutamyl-tRNA(Glu) <=> (S)-4-Amino-5-oxopentanoate. Reaction R04109 (AMQ28_12120), as in step 2 of reaction sequence 11.
2) (S)-4-Amino-5-oxopentanoate <=> 5-Aminolevulinate. Reaction R02272 (AMQ28_02075), as in step 3 of reaction sequence 11.
3) 5-Aminolevulinate <=> Porphobilinogen. Reaction R00036 (AMQ28_04405), as in step 4 of reaction sequence 11.
4) Porphobilinogen <=> Hydroxymethylbilane. Reaction R00084 (AMQ28_09310), as in step 5 of reaction sequence 11.
5) Hydroxymethylbilane <=> Uroporphyrinogen III. Reaction R03165 (AMQ28_09315), as in step 6 of reaction sequence 11.
6) Uroporphyrinogen III <=> Precorrin 2. 2 S-Adenosyl-L-methionine + Uroporphyrinogen III <=> 2 S-Adenosyl-L-homocysteine + Precorrin 2 (R03194, EC 2.1.1.107). Catalysed by uroporphyrin-III C-methyltransferase / precorrin-2 dehydrogenase / sirohydrochlorin ferrochelatase: AMQ28_12000.
7) Precorrin 2 <=> Sirohydrochlorin. Precorrin 2 + NAD+ <=> Sirohydrochlorin + NADH + H+ (R03947, EC 1.3.1.76). Catalysed by uroporphyrin-III C-methyltransferase / precorrin-2 dehydrogenase / sirohydrochlorin ferrochelatase: AMQ28_12000.
8) Sirohydrochlorin <=> Siroheme. Siroheme + 2 H+ <=> Fe2+ + Sirohydrochlorin (R02864, EC 4.99.1.4). Catalysed by uroporphyrin-III C-methyltransferase / precorrin-2 dehydrogenase / sirohydrochlorin ferrochelatase: AMQ28_12000.

## Reaction sequence 15
1) GTP <=> Formamidopyrimidine nucleoside triphosphate. Reaction R00428 (AMQ28_12735), as in step 1 of reaction sequence 4.
2) Formamidopyrimidine nucleoside triphosphate <=> 2,5-Diaminopyrimidine nucleoside triphosphate. Reaction R05046 (AMQ28_12735), as in step 2 of reaction sequence 4.
3) 2,5-Diaminopyrimidine nucleoside triphosphate <=> 2,5-Diamino-6-(5'-triphosphoryl-3',4'-trihydroxy-2'-oxopentyl)-amino-4-oxopyrimidine. Reaction R05048 (AMQ28_12735), as in step 3 of reaction sequence 4.
4) 2,5-Diamino-6-(5'-triphosphoryl-3',4'-trihydroxy-2'-oxopentyl)-amino-4-oxopyrimidine <=> 7,8-Dihydroneopterin 3'-triphosphate. Reaction R04639 (AMQ28_12735), as in step 4 of reaction sequence 4.
5) 7,8-Dihydroneopterin 3'-triphosphate <=> 6-Carboxy-5,6,7,8-tetrahydropterin. 7,8-Dihydroneopterin 3'-triphosphate + H2O <=> 6-Carboxy-5,6,7,8-tetrahydropterin + Acetaldehyde + Triphosphate (R09959, EC 4.1.2.50). Catalysed by 6-pyruvoyltetrahydropterin/6-carboxytetrahydropterin synthase: AMQ28_01675.
6) 6-Carboxy-5,6,7,8-tetrahydropterin <=> 7-Carboxy-7-carbaguanine. 6-Carboxy-5,6,7,8-tetrahydropterin <=> 7-Carboxy-7-carbaguanine + Ammonia (R10002, EC 4.3.99.3). Catalysed by 7-carboxy-7-deazaguanine synthase: AMQ28_03030.
7) 7-Carboxy-7-carbaguanine <=> 7-Cyano-7-carbaguanine. 2 ATP + Ammonia + 7-Carboxy-7-carbaguanine <=> 2 AMP + 2 Diphosphate + 7-Cyano-7-carbaguanine (R09978, EC 6.3.4.20). Catalysed by 7-cyano-7-deazaguanine synthase: AMQ28_03035.
8) 7-Cyano-7-carbaguanine <=> 7-Aminomethyl-7-carbaguanine. 7-Aminomethyl-7-carbaguanine + 2 NADP+ <=> 7-Cyano-7-carbaguanine + 2 NADPH + 2 H+ (R07605, EC 1.7.1.13). Catalysed by 7-cyano-7-deazaguanine reductase: AMQ28_12895.

## Reaction sequence 16
1) Oxaloacetate + Propanoyl-CoA <=> 2-Methylcitrate. 2-Methylcitrate + CoA <=> Propanoyl-CoA + Oxaloacetate + H2O (R00931, EC 2.3.3.5). Catalysed by 2-methylcitrate synthase: AMQ28_14225.
2) 2-Methylcitrate <=> 2-Methyl-trans-aconitate. 2-Methylcitrate <=> 2-Methyl-trans-aconitate + H2O (R11263, EC 4.2.1.117). Catalysed by 2-methylcitrate dehydratase (2-methyl-trans-aconitate forming): AMQ28_11350.
3) 2-Methyl-trans-aconitate <=> (Z)-But-2-ene-1,2,3-tricarboxylate (R11264, EC 5.3.3.-). Catalysed by 2-methylaconitate isomerase: AMQ28_11790.
4) (Z)-But-2-ene-1,2,3-tricarboxylate <=> (2S,3R)-3-Hydroxybutane-1,2,3-tricarboxylate. (2S,3R)-3-Hydroxybutane-1,2,3-tricarboxylate <=> (Z)-But-2-ene-1,2,3-tricarboxylate + H2O (R04425, EC 4.2.1.99). Catalysed by aconitate hydratase 2 / 2-methylisocitrate dehydratase: AMQ28_01200.
5) (2S,3R)-3-Hydroxybutane-1,2,3-tricarboxylate <=> Succinate. (2S,3R)-3-Hydroxybutane-1,2,3-tricarboxylate <=> Pyruvate + Succinate (R00409, EC 4.1.3.30). Catalysed by isocitrate/methylisocitrate lyase: AMQ28_03665; methylisocitrate lyase: prpB (AMQ28_14220).
6) Succinate <=> Fumarate. Reaction R02164 (AMQ28_12235, sdhB, AMQ28_12225, AMQ28_12230), as in step 8 of reaction sequence 3.
7) Fumarate <=> (S)-Malate. Reaction R01082 (AMQ28_05500, AMQ28_00370), as in step 9 of reaction sequence 3.
8) (S)-Malate <=> Oxaloacetate. Reaction R00342 (AMQ28_10480), as in step 10 of reaction sequence 3.

## Reaction sequence 17
1) Phosphoenolpyruvate + D-Erythrose 4-phosphate <=> 2-Dehydro-3-deoxy-D-arabino-heptonate 7-phosphate. Phosphoenolpyruvate + D-Erythrose 4-phosphate + H2O <=> 2-Dehydro-3-deoxy-D-arabino-heptonate 7-phosphate + Orthophosphate (R01826, EC 2.5.1.54). Catalysed by 3-deoxy-7-phosphoheptulonate synthase: AMQ28_00255, AMQ28_00465.
2) 2-Dehydro-3-deoxy-D-arabino-heptonate 7-phosphate <=> 3-Dehydroquinate. 2-Dehydro-3-deoxy-D-arabino-heptonate 7-phosphate <=> 3-Dehydroquinate + Orthophosphate (R03083, EC 4.2.3.4). Catalysed by 3-dehydroquinate synthase: AMQ28_09750.
3) 3-Dehydroquinate <=> 3-Dehydroshikimate. 3-Dehydroquinate <=> 3-Dehydroshikimate + H2O (R03084, EC 4.2.1.10). Catalysed by 3-dehydroquinate dehydratase II: AMQ28_01065.
4) 3-Dehydroshikimate <=> Shikimate. Shikimate + NADP+ <=> 3-Dehydroshikimate + NADPH + H+ (R02413, EC 1.1.1.25). Catalysed by shikimate dehydrogenase: AMQ28_10040.
5) Shikimate <=> Shikimate 3-phosphate. ATP + Shikimate <=> ADP + Shikimate 3-phosphate (R02412, EC 2.7.1.71). Catalysed by shikimate kinase: aroK (AMQ28_09745).
6) Shikimate 3-phosphate <=> 5-O-(1-Carboxyvinyl)-3-phosphoshikimate. Phosphoenolpyruvate + Shikimate 3-phosphate <=> Orthophosphate + 5-O-(1-Carboxyvinyl)-3-phosphoshikimate (R03460, EC 2.5.1.19). Catalysed by cyclohexadieny/prephenate dehydrogenase / 3-phosphoshikimate 1-carboxyvinyltransferase: AMQ28_02475.
7) 5-O-(1-Carboxyvinyl)-3-phosphoshikimate <=> Chorismate. 5-O-(1-Carboxyvinyl)-3-phosphoshikimate <=> Chorismate + Orthophosphate (R01714, EC 4.2.3.5). Catalysed by chorismate synthase: AMQ28_00235.

## Reaction sequence 18
1) D-Fructose 6-phosphate <=> D-Glucosamine 6-phosphate. L-Glutamine + D-Fructose 6-phosphate <=> L-Glutamate + D-Glucosamine 6-phosphate (R00768, EC 2.6.1.16). Catalysed by glutamine---fructose-6-phosphate transaminase (isomerizing): AMQ28_07670.
2) D-Glucosamine 6-phosphate <=> alpha-D-Glucosamine 1-phosphate. alpha-D-Glucosamine 1-phosphate <=> D-Glucosamine 6-phosphate (R02060, EC 5.4.2.10). Catalysed by phosphoglucosamine mutase: glmM (AMQ28_08680).
3) alpha-D-Glucosamine 1-phosphate <=> N-Acetyl-alpha-D-glucosamine 1-phosphate. Acetyl-CoA + alpha-D-Glucosamine 1-phosphate <=> CoA + N-Acetyl-alpha-D-glucosamine 1-phosphate (R05332, EC 2.3.1.157). Catalysed by bifunctional UDP-N-acetylglucosamine pyrophosphorylase / glucosamine-1-phosphate N-acetyltransferase: glmU (AMQ28_07665).
4) N-Acetyl-alpha-D-glucosamine 1-phosphate <=> UDP-N-acetyl-alpha-D-glucosamine. UTP + N-Acetyl-alpha-D-glucosamine 1-phosphate <=> Diphosphate + UDP-N-acetyl-alpha-D-glucosamine (R00416, EC 2.7.7.23). Catalysed by bifunctional UDP-N-acetylglucosamine pyrophosphorylase / glucosamine-1-phosphate N-acetyltransferase: glmU.
5) UDP-N-acetyl-alpha-D-glucosamine <=> UDP-N-acetyl-3-(1-carboxyvinyl)-D-glucosamine. Phosphoenolpyruvate + UDP-N-acetyl-alpha-D-glucosamine <=> UDP-N-acetyl-3-(1-carboxyvinyl)-D-glucosamine + Orthophosphate (R00660, EC 2.5.1.7). Catalysed by UDP-N-acetylglucosamine 1-carboxyvinyltransferase: AMQ28_05145.
6) UDP-N-acetyl-3-(1-carboxyvinyl)-D-glucosamine <=> UDP-N-acetylmuramate. UDP-N-acetylmuramate + NAD+ <=> UDP-N-acetyl-3-(1-carboxyvinyl)-D-glucosamine + NADH + H+ (R03191, EC 1.3.1.98). Catalysed by UDP-N-acetylmuramate dehydrogenase: AMQ28_01470. Alternatively: UDP-N-acetylmuramate + NADP+ <=> UDP-N-acetyl-3-(1-carboxyvinyl)-D-glucosamine + NADPH + H+ (R03192, EC 1.3.1.98). Catalysed by UDP-N-acetylmuramate dehydrogenase: AMQ28_01470.

## Reaction sequence 19
1) Chorismate <=> Anthranilate. Chorismate + Ammonia <=> Anthranilate + Pyruvate + H2O (R00985, EC 4.1.3.27). Catalysed by anthranilate synthase component I: AMQ28_09365; anthranilate synthase component II: AMQ28_12755. Alternatively: Chorismate + L-Glutamine <=> Anthranilate + Pyruvate + L-Glutamate (R00986, EC 4.1.3.27). Catalysed by anthranilate synthase component I: AMQ28_09365; anthranilate synthase component II: AMQ28_12755.
2) Anthranilate <=> N-(5-Phospho-D-ribosyl)anthranilate. N-(5-Phospho-D-ribosyl)anthranilate + Diphosphate <=> Anthranilate + 5-Phospho-alpha-D-ribose 1-diphosphate (R01073, EC 2.4.2.18). Catalysed by anthranilate phosphoribosyltransferase: trpD (AMQ28_12750).
3) N-(5-Phospho-D-ribosyl)anthranilate <=> 1-(2-Carboxyphenylamino)-1-deoxy-D-ribulose 5-phosphate (R03509, EC 5.3.1.24). Catalysed by phosphoribosylanthranilate isomerase: AMQ28_11065.
4) 1-(2-Carboxyphenylamino)-1-deoxy-D-ribulose 5-phosphate <=> Indoleglycerol phosphate. 1-(2-Carboxyphenylamino)-1-deoxy-D-ribulose 5-phosphate <=> Indoleglycerol phosphate + CO2 + H2O (R03508, EC 4.1.1.48). Catalysed by indole-3-glycerol phosphate synthase: AMQ28_12745.

Name of this pathway: Metabolic pathways - Acinetobacter sp. TTH0-4
KEGG pathway att01100
